A KEGG organism pathway
Organism: Alteromonas sp. 76-1 (Prokaryotes > Bacteria > other Gammaproteobacteria > Alteromonas)
Projected from a reference pathway through KEGG orthologs, so not all of it need apply to this organism.
Only part of this genome's gene assignments is listed here.

Reactions:
GMP <=> GDP. ATP + GMP <=> ADP + GDP (R00332, EC 2.7.4.8). Catalysed by guanylate kinase: ALT761_00169.
Adenine <=> AMP. AMP + Diphosphate <=> Adenine + 5-Phospho-alpha-D-ribose 1-diphosphate (R00190, EC 2.4.2.7). Catalysed by adenine phosphoribosyltransferase: ALT761_02708.
Adenine => Hypoxanthine. Adenine + H2O <=> Hypoxanthine + Ammonia (R01244, EC 3.5.4.2). Catalysed by adenine deaminase: ALT761_01506.
dGMP => Deoxyguanosine. dGMP + H2O <=> Deoxyguanosine + Orthophosphate (R01968, EC 3.1.3.89). Catalysed by 5'-deoxynucleotidase: ALT761_02474.
dGMP <=> dGDP. ATP + dGMP <=> ADP + dGDP (R02090, EC 2.7.4.8). Catalysed by guanylate kinase: ALT761_00169.
CMP <=> CDP. ATP + CMP <=> ADP + CDP (R00512, EC 2.7.4.25). Catalysed by CMP/dCMP kinase: ALT761_01923.
dUMP => Deoxyuridine. dUMP + H2O <=> Deoxyuridine + Orthophosphate (R02102, EC 3.1.3.89). Catalysed by 5'-deoxynucleotidase: ALT761_02474.
dCMP => Deoxycytidine. dCMP + H2O <=> Deoxycytidine + Orthophosphate (R01664, EC 3.1.3.89). Catalysed by 5'-deoxynucleotidase: ALT761_02474.
dCMP <=> dCDP. ATP + dCMP <=> ADP + dCDP (R01665, EC 2.7.4.25). Catalysed by CMP/dCMP kinase: ALT761_01923.
dTMP => Thymidine. dTMP + H2O <=> Thymidine + Orthophosphate (R01569, EC 3.1.3.89). Catalysed by 5'-deoxynucleotidase: ALT761_02474.
2'-Deoxyinosine 5'-phosphate => Deoxyinosine. 2'-Deoxyinosine 5'-phosphate + H2O <=> Deoxyinosine + Orthophosphate (R12958, EC 3.1.3.89). Catalysed by 5'-deoxynucleotidase: ALT761_02474.
dAMP => Deoxyadenosine. dAMP + H2O <=> Deoxyadenosine + Orthophosphate (R02088, EC 3.1.3.89). Catalysed by 5'-deoxynucleotidase: ALT761_02474.

This pathway is Nucleotide metabolism - Alteromonas sp. 76-1.
KEGG pathway alte01232
Class: Pathway map
